One subsystem of Path2Models BMID000000141039, a genome-scale metabolic model of Agrobacterium sp. (strain H13-3): 28 reactions and 28 genes.
The model assigns no subsystems; reactions are grouped by the KEGG pathway of their KEGG reaction, so a group may be only a fragment of its pathway. Arrows are two-way because the pipeline did not curate directions.

1. dihydrofolate:NAD+ oxidoreductase, EC 1.5.1.3
   H(+) + NADH(2-) + folate ⇌ dihydrofolate(2-) + NAD(+)  (intracellular)
   Genes: AGROH133_07309

2. 5,6,7,8-tetrahydrofolate:NAD+ oxidoreductase, EC 1.5.1.3
   H(+) + NADH(2-) + dihydrofolate(2-) ⇌ (6S)-5,6,7,8-tetrahydrofolate + NAD(+)  (intracellular)
   Genes: AGROH133_07309

3. 5,6,7,8-tetrahydrofolate:NAD+ oxidoreductase, EC 1.5.1.3
   2 H(+) + 2 NADH(2-) + folate ⇌ (6S)-5,6,7,8-tetrahydrofolate + 2 NAD(+)  (intracellular)
   Genes: AGROH133_07309

4. 5,6,7,8-tetrahydrofolate:NADP+ oxidoreductase, EC 1.5.1.3
   H(+) + dihydrofolate(2-) + NADPH ⇌ NADP(+) + (6S)-5,6,7,8-tetrahydrofolate  (intracellular)
   Genes: AGROH133_07309 or MetaCyc_GH59_4686_MONOMER or MetaCyc_GH59_1999_MONOMER

5. dihydrofolate:NADP+ oxidoreductase, EC 1.5.1.3
   H(+) + NADPH + folate ⇌ dihydrofolate(2-) + NADP(+)  (intracellular)
   Genes: AGROH133_07309

6. 7,8-dihydropteroate:L-glutamate ligase (ADP-forming), EC 6.3.2.12, 6.3.2.17
   H(+) + dihydrofolate(2-) + ADP + phosphate ⇌ ATP + L-glutamate + 7,8-dihydropteroate  (intracellular)
   Genes: AGROH133_02827 or MetaCyc_GH59_21_MONOMER

7. 2-amino-4-hydroxy-6-hydroxymethyl-7,8-dihydropteridine-diphosphate:4-aminobenzoate 2-amino-4-hydroxydihydropteridine-6-methenyltransferase, EC 2.5.1.15
   2-Amino-4-hydroxy-6-hydroxymethyl-7,8-dihydropteridine diphosphate + 4-aminobenzoate ⇌ diphosphate(3-) + 7,8-dihydropteroate  (intracellular)
   Genes: AGROH133_05804 or MetaCyc_GH59_1281_MONOMER

8. 2-amino-4-hydroxy-6-hydroxymethyl-7,8-dihydropteridine:4-aminobenzoate 2-amino-4-hydroxydihydropteridine-6-methenyltransferase, EC 2.5.1.15
   H2O + 7,8-dihydropteroate ⇌ 4-aminobenzoate + 2-amino-6-(hydroxymethyl)-7,8-dihydropteridin-4-ol  (intracellular)
   Genes: AGROH133_05804

9. ATP:2-amino-4-hydroxy-6-hydroxymethyl-7,8-dihydropteridine 6'-pyrophosphotransferase, EC 2.7.6.3
   H(+) + 2-Amino-4-hydroxy-6-hydroxymethyl-7,8-dihydropteridine diphosphate + AMP ⇌ ATP + 2-amino-6-(hydroxymethyl)-7,8-dihydropteridin-4-ol  (intracellular)
   Genes: AGROH133_05806 or MetaCyc_GH59_1283_MONOMER

10. 2-amino-4-hydroxy-6-(D-erythro-1,2,3-trihydroxypropyl)-7,8-dihydropteridine glycolaldehyde-lyase, EC 4.1.2.25
   7,8-dihydroneopterin ⇌ glycolaldehyde + 2-amino-6-(hydroxymethyl)-7,8-dihydropteridin-4-ol  (intracellular)
   Genes: AGROH133_05805 or MetaCyc_GH59_1282_MONOMER

11. 4-amino-4-deoxychorismate pyruvate-lyase, EC 4.1.3.38
   H(+) + pyruvate + 4-aminobenzoate ⇌ 4-amino-4-deoxychorismate(1-)  (intracellular)
   Genes: AGROH133_12136 or MetaCyc_GH59_3927_MONOMER or MetaCyc_GH59_1042_MONOMER

12. chorismate:L-glutamine aminotransferase, EC 2.6.1.85
   chorismate(2-) + L-glutamine zwitterion ⇌ 4-amino-4-deoxychorismate(1-) + L-glutamate  (intracellular)
   Genes: AGROH133_06553 or MetaCyc_GH59_4239_MONOMER or MetaCyc_GH59_1639_MONOMER

13. Tetrahydrofolyl-[Glu](n):L-glutamate gamma-ligase (ADP-forming), EC 6.3.2.17
   Tetrahydrofolyl-[Glu](n) + ATP + L-glutamate ⇌ Tetrahydrofolyl-[Glu](n) + ADP + phosphate  (intracellular)
   Genes: AGROH133_02827

14. Tetrahydrofolate:L-glutamate gamma-ligase (ADP-forming), EC 6.3.2.17
   ATP + (6S)-5,6,7,8-tetrahydrofolate + L-glutamate ⇌ a tetrahydrofolate-glutamate + ADP + phosphate  (intracellular)
   Genes: AGROH133_02827

15. GTP 8,9-lyase (cyclic pyranopterin monophosphate-forming), EC 4.1.99.18
   H2O + GTP ⇌ diphosphate(3-) + cyclic pyranopterin monophosphate hydrate  (intracellular)
   Genes: AGROH133_06573 or AGROH133_06591

16. R09395
   cyclic pyranopterin monophosphate hydrate + 2 a sulfur acceptor ⇌ Molybdopterin  (intracellular)
   Genes: AGROH133_05271 or AGROH133_05272

17. R04638, EC 3.6.1.-, 3.6.1.n4
   H2O + 7,8-dihydroneopterin 3'-triphosphate(4-) ⇌ H(+) + diphosphate(3-) + 7,8-dihydroneopterin 3'-phosphate(2-)  (intracellular)

18. R04621, EC 3.6.1.-
   phosphate + 7,8-dihydroneopterin ⇌ 7,8-dihydroneopterin 3'-phosphate(2-) + H2O  (intracellular)

19. 5,6,7,8-tetrahydrofolate:NADP+ oxidoreductase, EC 1.5.1.3
   2 H(+) + 2 NADPH + folate ⇌ 2 NADP(+) + (6S)-5,6,7,8-tetrahydrofolate  (intracellular)
   Genes: AGROH133_07309

20. 7-aminomethyl-7-carbaguanine:NADP+ oxidoreductase, EC 1.7.1.13
   3 H(+) + 7-cyano-7-deazaguanine + 2 NADPH ⇌ 7-ammoniomethyl-7-deazaguanine + 2 NADP(+)  (intracellular)
   Genes: AGROH133_07893 or MetaCyc_GH59_2218_MONOMER

21. GTP 8,9-hydrolase, EC 3.5.4.16
   H(+) + H2O + GTP ⇌ Formamidopyrimidine nucleoside triphosphate  (intracellular)
   Genes: AGROH133_06710

22. formamidopyrimidine nucleoside triphosphate amidohydrolase, EC 3.5.4.16
   H2O + Formamidopyrimidine nucleoside triphosphate ⇌ 2 H(+) + formate + triaminopyrimidine triphosphate  (intracellular)
   Genes: AGROH133_06710

23. 2,5-Diaminopyrimidine nucleoside triphosphate mutase, EC 3.5.4.16
   H(+) + triaminopyrimidine triphosphate ⇌ 2,5-Diamino-6-(5'-triphosphoryl-3',4'-trihydroxy-2'-oxopentyl)- amino-4-oxopyrimidine  (intracellular)
   Genes: AGROH133_06710

24. 2-Amino-4-hydroxy-6-(erythro-1,2,3-trihydroxypropyl) dihydropteridine triphosphate hydrolase, EC 3.5.4.16
   H(+) + H2O + 7,8-dihydroneopterin 3'-triphosphate(4-) ⇌ 2,5-Diamino-6-(5'-triphosphoryl-3',4'-trihydroxy-2'-oxopentyl)- amino-4-oxopyrimidine  (intracellular)
   Genes: AGROH133_06710

25. 7-carboxy-7-carbaguanine:ammonia ligase (ADP-forming), EC 6.3.4.20
   H(+) + H2O + 7-cyano-7-deazaguanine + ADP + phosphate ⇌ NH4(+) + ATP + 7-carboxy-7-deazaguanine  (intracellular)
   Genes: AGROH133_11260

26. 6-carboxy-5,6,7,8-tetrahydropterin ammonia-lyase, EC 4.3.99.3
   H(+) + 6-carboxy-5,6,7,8-tetrahydropterin ⇌ NH4(+) + 7-carboxy-7-deazaguanine  (intracellular)
   Genes: AGROH133_11258

27. 2-amino-4-hydroxy-6-(erythro-1,2,3-trihydroxypropyl) dihydropteridine triphosphate lyase, EC 4.2.3.12
   H(+) + triphosphate(4-) + 6-pyruvoyl-5,6,7,8-tetrahydropterin ⇌ H(+) + 7,8-dihydroneopterin 3'-triphosphate(4-)  (intracellular)
   Genes: AGROH133_11259 or MetaCyc_GH59_3560_MONOMER

28. 7,8-dihydroneopterin 3'-triphosphate acetaldehyde-lyase (6-carboxy-5,6,7,8-tetrahydropterin and triphosphate-forming), EC 4.1.2.50
   H(+) + H2O + 7,8-dihydroneopterin 3'-triphosphate(4-) ⇌ 2 H(+) + 6-carboxy-5,6,7,8-tetrahydropterin + triphosphate(4-) + acetaldehyde  (intracellular)
   Genes: AGROH133_11259

Subsystem: Folate biosynthesis